A KEGG organism pathway
Organism: Helicobacter pylori XZ274 (Prokaryotes > Bacteria > Campylobacterota > Helicobacter)
Genes are placed on KEGG's reference pathway by orthology. The organism may not use every step.

## Genes
* ddl (MWE_0756): D-alanyl-alanine synthetase A [K01921; EC 6.3.2.4]
* MWE_1098: alanine racemase [K01775; EC 5.1.1.1]
* MWE_0754: UDP-N-acetylmuramoyl-tripeptide--D-alanyl-D-alanine ligase [K01929; EC 6.3.2.10]
* mraY (MWE_1031): phospho-N-acetylmuramoyl-pentapeptide-transferase [K01000; EC 2.7.8.13]
* murG (MWE_1343): undecaprenyldiphospho-muramoylpentapeptide beta-N-acetylglucosaminyltransferase [K02563; EC 2.4.1.227]

This pathway is Vancomycin resistance - Helicobacter pylori XZ274.
KEGG pathway hey01502
Class: Human Diseases > Drug resistance: antimicrobial
